Pseudomonas_SEED_model (YongNie-PKU/GSMM-models): Lipopolysaccharide biosynthesis
Organism: an organism or community that the file does not name
18 reactions and 14 genes.
The model file names no subsystems; reactions are grouped by the subsystem or pathway that their identifiers have in BiGG, VMH, KEGG or MetaCyc, so a group may be only a fragment of its pathway.

1. phosphoenolpyruvate D arabinose 5 phosphate C 1 carboxyvinyltransferase phosphate hydrolysing 2 carboxy 2 oxoethyl forming (rxn02331_c0), EC 2.5.1.55, 4.1.2.16
   H2O + Phosphoenolpyruvate + D-Arabinose5-phosphate -> Phosphate + 3-Deoxy-D-manno-octulosonate8-phosphate  (cytosol_0)
   Genes: ENSB:OLq9Cjwq5DVcjNk or ENSB:lzWL9-dUTbJQ9CX

2. 3-Deoxy-D-manno-octulosonate-8-phosphate 8-phosphohydrolase (rxn02404_c0), EC 3.1.3.45
   H2O + 3-Deoxy-D-manno-octulosonate8-phosphate -> Phosphate + KDO  (cytosol_0)
   Genes: ENSB:aYgJ247u_GLA1FU

3. CTP:3-deoxy-D-manno-octulosonate cytidylyltransferase (rxn02405_c0), EC 2.7.7.38
   CTP + KDO -> PPi + H+ + CMP-KDO  (cytosol_0)
   Genes: ENSB:qYfaSkWl1lvOGu0 or ENSB:6hYjOWAI0aQFQuj

4. CMP 3 deoxy D manno oct 2 ulosonate KDO lipid IVA 3 deoxy D manno oct 2 ulosonate transferase (rxn03439_c0), EC 2.4.99.13
   CMP-KDO + KDO-lipid IV(A) -> CMP + kdo2-lipid iva + H+  (cytosol_0)
   Genes: unknown gene

5. Endotoxin Synthesis (lauroyl transferase) (rxn06865_c0), EC 2.3.1.-, 2.3.1.241
   kdo2-lipid iva + Dodecanoyl-ACP -> Lauroyl-KDO2-lipid IV(A) + ACP  (cytosol_0)
   Genes: ENSB:urWaveuvYRDHGXl or ENSB:YPh-M-13awXA7dE

6. Endotoxin Synthesis (myristoyl transferase) (rxn06848_c0), EC 2.3.1.-
   Lauroyl-KDO2-lipid IV(A) + Myristoyl-ACP -> ACP + kdo2-lipid a  (cytosol_0)
   Genes: unknown gene

7. CMP 3 deoxy D manno oct 2 ulosonate lipid IVA 3 deoxy D manno oct 2 ulosonate transferase (rxn03182_c0), EC 2.4.99.12
   Lipid IV(A) + CMP-KDO -> CMP + H+ + KDO-lipid IV(A)  (cytosol_0)
   Genes: unknown gene

8. 3 Hydroxytetradecanoly acyl carrier protein UDP N acetyl glucosamine 3 O 3 hydroxytetradecanoyltransferase (rxn06729_c0), EC 2.3.1.129
   UDP-N-acetylglucosamine + H+ + HMA -> UDP-3-O-(beta-hydroxymyristoyl)-N-acetylglucosamine + ACP  (cytosol_0)
   Genes: ENSB:D3igGM90-11dt0d

9. UDP 3 O 3R 3 hydroxymyristoyl N acetylglucosamine amidohydrolase (rxn03146_c0), EC 3.5.1.108
   H2O + UDP-3-O-(beta-hydroxymyristoyl)-N-acetylglucosamine <-> Acetate + UDP-3-O-(beta-hydroxymyristoyl)-D-glucosamine  (cytosol_0)
   Genes: ENSB:bBQUixQK1XoISqZ

10. 3R 3 hydroxymyristoyl acyl carrier protein UDP 3 O 3R 3 hydroxymyristoyl alpha D glucosamine N acetyltransferase (rxn06723_c0), EC 2.3.1.191
   UDP-3-O-(beta-hydroxymyristoyl)-D-glucosamine + HMA -> UDP-2,3-bis(3-hydroxytetradecanoyl)glucosamine + ACP  (cytosol_0)
   Genes: ENSB:T4AvRK_3UhnmcXM

11. UDP 2 3 bis3 hydroxytetradecanoylglucosamine 2 3 bis 3 hydroxytetradecanoyl alpha D glucosaminyl 1 phosphate 2 3 bis3 hydroxytetradecanoyl glucosaminyltransferase (rxn03159_c0), EC 2.4.1.182
   UDP-2,3-bis(3-hydroxytetradecanoyl)glucosamine + Lipid X <-> UDP + Lipid A disaccharide  (cytosol_0)
   Genes: ENSB:TtAoXs3IkM1cX4g or ENSB:somGcrrihmsTPfX

12. ATP 2 3 2 3 tetrakis3 hydroxytetradecanoyl D glucosaminyl beta D 1 6 glucosaminyl alpha phosphate 4 O phosphotransferase (rxn03181_c0), EC 2.7.1.130
   ATP + Lipid A disaccharide <-> ADP + H+ + Lipid IV(A)  (cytosol_0)
   Genes: ENSB:7HNQXaFMOg8-HRU

13. UDP 2 3 bis3R 3 hydroxymyristoyl alpha D glucosamine 2 3 bis3R 3 hydroxymyristoyl beta D glucosaminyl 1 phosphate phosphohydrolase (rxn03130_c0), EC 3.6.1.54
   H2O + UDP-2,3-bis(3-hydroxytetradecanoyl)glucosamine -> 2 H+ + UMP + Lipid X  (cytosol_0)
   Genes: ENSB:hcEgj9TNcvUUo7r

14. D glycero beta D manno heptose 7 phosphate aldose ketose isomerase (rxn03917_c0), EC 5.3.1.28
   Sedoheptulose7-phosphate -> D-Glycero-D-manno-heptose7-phosphate  (cytosol_0)
   Genes: unknown gene

15. ATP D glycero beta D manno heptose 7 phosphate 1 phosphotransferase (rxn03918_c0), EC 2.7.1.167
   D-Glycero-D-manno-heptose7-phosphate + ATP -> D-Glycero-D-manno-heptose1-7-bisphosphate + H+ + ADP  (cytosol_0)
   Genes: unknown gene

16. D glycero beta D manno heptose 1 7 bisphosphate 7 phosphohydrolase (rxn03919_c0), EC 3.1.3.82
   D-Glycero-D-manno-heptose1-7-bisphosphate + H2O -> Phosphate + D-Glycero-D-manno-heptose1-phosphate  (cytosol_0)
   Genes: unknown gene

17. ATP D glycero beta D manno heptose 1 phosphate adenylyltransferase (rxn03916_c0), EC 2.7.7.70
   ATP + D-Glycero-D-manno-heptose1-phosphate -> ADP-D-glycero-D-manno-heptose + PPi  (cytosol_0)
   Genes: unknown gene

18. ADP-D-glycero-D-manno-heptose 6-epimerase (rxn03511_c0), EC 5.1.3.20
   ADP-D-glycero-D-manno-heptose -> ADP-L-glycero-D-manno-heptose  (cytosol_0)
   Genes: unknown gene

Genes: ENSB:7HNQXaFMOg8-HRU, ENSB:OLq9Cjwq5DVcjNk, ENSB:lzWL9-dUTbJQ9CX, ENSB:aYgJ247u_GLA1FU, ENSB:TtAoXs3IkM1cX4g, ENSB:somGcrrihmsTPfX, ENSB:T4AvRK_3UhnmcXM, ENSB:bBQUixQK1XoISqZ, ENSB:qYfaSkWl1lvOGu0, ENSB:6hYjOWAI0aQFQuj, ENSB:urWaveuvYRDHGXl, ENSB:YPh-M-13awXA7dE, ENSB:D3igGM90-11dt0d, ENSB:hcEgj9TNcvUUo7r